peptidoglycan biosynthesis II (staphylococci) in an organism or community that the file does not name
Subsystem of output_orthofinder_from_UTI89 (PaulineGHG/aucomana), a genome-scale metabolic model of an organism or community that the file does not name. It holds 5 reactions and 6 genes.

1. penicillin-binding protein 1A
   2 ditrans,octacis-undecaprenyldiphospho-N-acetyl-(N-acetylglucosaminyl)muramoyl-L-alanyl-γ-D-isoglutaminyl-L-lysyl-(glycyl)5-D-alanyl-D-alanine → H+ + di-trans,octa-cis-undecaprenyl diphosphate + a peptidoglycan dimer (S. aureus)  (cytosol)
   Genes: SF3414

2. hypothetical protein
   2 a peptidoglycan dimer (S. aureus) → a peptidoglycan with D,D cross-link (S. aureus) + D-alanine  (cytosol)
   Genes: (SF0649) or (SF3222) or (SF0789)

3. phospho-N-acetylmuramoyl-pentapeptide- transferase
   UDP-N-acetyl-α-D-muramoyl-L-alanyl-γ-D-glutamyl-L-lysyl-D-alanyl-D-alanine + di-trans,octa-cis-undecaprenyl phosphate ⇌ undecaprenyl-diphospho-N-acetylmuramoyl-L-alanyl-γ-D-glutamyl-L-lysyl- D-alanyl-D-alanine + UMP  (cytosol)
   Genes: SF0084

4. UDP-N-acetylglucosamine--N-acetylmuramyl- (pentapeptide) pyrophosphoryl-undecaprenol N-acetylglucosamine transferase
   undecaprenyl-diphospho-N-acetylmuramoyl-L-alanyl-γ-D-glutamyl-L-lysyl- D-alanyl-D-alanine + UDP-N-acetyl-α-D-glucosamine → H+ + ditrans,octacis-undecaprenyldiphospho-N-acetyl-(N-acetyl-β-D-glucosaminyl)muramoyl-L-alanyl-γ-D-glutamyl-L-lysyl-D-alanyl-D-alanine + UDP  (cytosol)
   Genes: SF0087

5. penicillin-binding protein 1A
   a peptidoglycan with (L-alanyl-γ-D-glutamyl-L-lysyl-D-alanyl-D-alanine) pentapeptide + ditrans,octacis-undecaprenyldiphospho-N-acetyl-(N-acetyl-β-D-glucosaminyl)muramoyl-L-alanyl-γ-D-glutamyl-L-lysyl-D-alanyl-D-alanine → di-trans,octa-cis-undecaprenyl diphosphate + a peptidoglycan with (L-alanyl-γ-D-glutamyl-L-lysyl-D-alanyl-D-alanine) pentapeptide  (cytosol)
   Genes: SF3414